Transport, periplasmatic in Escherichia coli 5905 (part 4 of 6)
Subsystem of AGORA2 Escherichia coli 5905, a genome-scale metabolic model of Escherichia coli 5905, version 2.01. It holds 1143 reactions.

- glycine betaine [periplasm] + proton [periplasm] <=> glycine betaine [cytosol] + proton [cytosol]. Glycine betaine transport via proton symport, reversible, periplasmatic, no gene assigned.
- Glycerol 3-phosphate [extracellular space] <=> Glycerol 3-phosphate [periplasm]. Glycerol 3-phosphate diffusion extracellular to periplasm, no gene assigned.
- ATP [cytosol] + Glycerol 3-phosphate [periplasm] + Water [cytosol] => ADP [cytosol] + Glycerol 3-phosphate [cytosol] + proton [cytosol] + hydrogenphosphate [cytosol]. sn-Glycerol 3-phosphate transport via ABC system, periplasmatic (EC 3.6.3.20), no gene assigned.
- Glycerol 3-phosphate [periplasm] + proton [periplasm] => Glycerol 3-phosphate [cytosol] + proton [cytosol]. glycerol-3-phosphate transport in via proton symport irreversible, periplasmatic, no gene assigned.
- glycolate [extracellular space] <=> glycolate [periplasm]. glycolate diffusion extracellular to periplasm, no gene assigned.
- glycolate [periplasm] + proton [periplasm] <=> glycolate [cytosol] + proton [cytosol]. glycolate transport via proton symport, reversible, periplasmatic, no gene assigned.
- Gly-Cys [extracellular space] <=> Gly-Cys [periplasm]. Gly-Cys diffusion extracellular to periplasm, no gene assigned.
- ATP [cytosol] + Gly-Cys [periplasm] + Water [cytosol] => ADP [cytosol] + Gly-Cys [cytosol] + proton [cytosol] + hydrogenphosphate [cytosol]. Gly-Cys ABC transporter, periplasmatic, no gene assigned.
- Glycerol [extracellular space] <=> Glycerol [periplasm]. Glycerol diffusion extracellular to periplasm, no gene assigned.
- Glycerol [cytosol] <=> Glycerol [periplasm]. Glycerol Transport via Channel, periplasmatic, no gene assigned.
- Glycyl-L-glutamine [extracellular space] <=> Glycyl-L-glutamine [periplasm]. Glycyl-L-glutamine diffusion extracellular to periplasm, no gene assigned.
- ATP [cytosol] + Glycyl-L-glutamine [periplasm] + Water [cytosol] => ADP [cytosol] + Glycyl-L-glutamine [cytosol] + proton [cytosol] + hydrogenphosphate [cytosol]. Glycyl-L-glutamine transport via ABC system, periplasmatic, no gene assigned.
- Glycyl-L-glutamate [extracellular space] <=> Glycyl-L-glutamate [periplasm]. Glycyl-L-glutamate diffusion extracellular to periplasm, no gene assigned.
- ATP [cytosol] + Glycyl-L-glutamate [periplasm] + Water [cytosol] => ADP [cytosol] + Glycyl-L-glutamate [cytosol] + proton [cytosol] + hydrogenphosphate [cytosol]. Glycyl-L-glutamate transport via ABC system, periplasmatic, no gene assigned.
- Glycylleucine [extracellular space] <=> Glycylleucine [periplasm]. Glycylleucine diffusion extracellular to periplasm, no gene assigned.
- Glycylleucine [periplasm] + proton [periplasm] => Glycylleucine [cytosol] + proton [cytosol]. Transport of Glycylleucine by the Apical Pept1 Amino Acid Transporters, periplasmatic, no gene assigned.
- Glycyl-L-methionine [extracellular space] <=> Glycyl-L-methionine [periplasm]. Glycyl-L-methionine diffusion extracellular to periplasm, no gene assigned.
- ATP [cytosol] + Glycyl-L-methionine [periplasm] + Water [cytosol] => ADP [cytosol] + Glycyl-L-methionine [cytosol] + proton [cytosol] + hydrogenphosphate [cytosol]. Glycyl-L-methionine transport via ABC system, periplasmatic, no gene assigned.
- Glycylphenylalanine [extracellular space] <=> Glycylphenylalanine [periplasm]. Glycylphenylalanine diffusion extracellular to periplasm, no gene assigned.
- ATP [cytosol] + Glycylphenylalanine [periplasm] + Water [cytosol] => ADP [cytosol] + Glycylphenylalanine [cytosol] + proton [cytosol] + hydrogenphosphate [cytosol]. Glycyl-L-phenylalanine transport via ABC system, periplasmatic, no gene assigned.
- Glycylproline [extracellular space] <=> Glycylproline [periplasm]. Glycylproline diffusion extracellular to periplasm, no gene assigned.
- ATP [cytosol] + Glycylproline [periplasm] + Water [cytosol] => ADP [cytosol] + Glycylproline [cytosol] + proton [cytosol] + hydrogenphosphate [cytosol]. Glycyl-L-proline transport via ABC system, periplasmatic, no gene assigned.
- Glycyl-L-tyrosine [extracellular space] <=> Glycyl-L-tyrosine [periplasm]. Glycyl-L-tyrosine diffusion extracellular to periplasm, no gene assigned.
- ATP [cytosol] + Glycyl-L-tyrosine [periplasm] + Water [cytosol] => ADP [cytosol] + Glycyl-L-tyrosine [cytosol] + proton [cytosol] + hydrogenphosphate [cytosol]. Glycyl-L-tyrosine transport via ABC system, periplasmatic, no gene assigned.
- Glycine [extracellular space] <=> Glycine [periplasm]. Glycine diffusion extracellular to periplasm, no gene assigned.
- Glycine [periplasm] + proton [periplasm] <=> Glycine [cytosol] + proton [cytosol]. Glycine Reversible Transport via Proton Symport, periplasmatic, no gene assigned.
- Gemfibrozil 1-O-Beta-Glucuronide [extracellular space] <=> Gemfibrozil 1-O-Beta-Glucuronide [periplasm]. Gemfibrozil 1-O-Beta-Glucuronide diffusion extracellular to periplasm, no gene assigned.
- Gemfibrozil 1-O-Beta-Glucuronide [periplasm] + proton [periplasm] => Gemfibrozil 1-O-Beta-Glucuronide [cytosol] + proton [cytosol]. Glucuronate transport in via proton symport Gemfibrozil 1-O-Beta-Glucuronide, periplasmatic, no gene assigned.
- M3 Glucuronide [extracellular space] <=> M3 Glucuronide [periplasm]. M3 Glucuronide diffusion extracellular to periplasm, no gene assigned.
- M3 Glucuronide [periplasm] + proton [periplasm] => M3 Glucuronide [cytosol] + proton [cytosol]. Glucuronate transport in via proton symport M3 Glucuronide, periplasmatic, no gene assigned.
- Gemfibrozil M3 (Benzoic Acid Metabolite) [cytosol] => Gemfibrozil M3 (Benzoic Acid Metabolite) [periplasm]. beta-glucuronidase reaction product export Gemfibrozil M3 (Benzoic Acid Metabolite), periplasmatic, no gene assigned.
- Gemfibrozil M3 (Benzoic Acid Metabolite) [extracellular space] <=> Gemfibrozil M3 (Benzoic Acid Metabolite) [periplasm]. Gemfibrozil M3 (Benzoic Acid Metabolite) diffusion extracellular to periplasm, no gene assigned.
- M2 Glucuronide [extracellular space] <=> M2 Glucuronide [periplasm]. M2 Glucuronide diffusion extracellular to periplasm, no gene assigned.
- M2 Glucuronide [periplasm] + proton [periplasm] => M2 Glucuronide [cytosol] + proton [cytosol]. Glucuronate transport in via proton symport M2 Glucuronide, periplasmatic, no gene assigned.
- Gemfibrozil M2 (Benzyl Alcohol Metabolite) [cytosol] => Gemfibrozil M2 (Benzyl Alcohol Metabolite) [periplasm]. beta-glucuronidase reaction product export Gemfibrozil M2 (Benzyl Alcohol Metabolite), periplasmatic, no gene assigned.
- Gemfibrozil M2 (Benzyl Alcohol Metabolite) [extracellular space] <=> Gemfibrozil M2 (Benzyl Alcohol Metabolite) [periplasm]. Gemfibrozil M2 (Benzyl Alcohol Metabolite) diffusion extracellular to periplasm, no gene assigned.
- M1 Glucuronide [extracellular space] <=> M1 Glucuronide [periplasm]. M1 Glucuronide diffusion extracellular to periplasm, no gene assigned.
- M1 Glucuronide [periplasm] + proton [periplasm] => M1 Glucuronide [cytosol] + proton [cytosol]. Glucuronate transport in via proton symport M1 Glucuronide, periplasmatic, no gene assigned.
- Gemfibrozil M1 (4-Ring Hydroxylated Metabolite) [cytosol] => Gemfibrozil M1 (4-Ring Hydroxylated Metabolite) [periplasm]. beta-glucuronidase reaction product export Gemfibrozil M1 (4-Ring Hydroxylated Metabolite), periplasmatic, no gene assigned.
- Gemfibrozil M1 (4-Ring Hydroxylated Metabolite) [extracellular space] <=> Gemfibrozil M1 (4-Ring Hydroxylated Metabolite) [periplasm]. Gemfibrozil M1 (4-Ring Hydroxylated Metabolite) diffusion extracellular to periplasm, no gene assigned.
- Gemfibrozil [cytosol] => Gemfibrozil [periplasm]. beta-glucuronidase reaction product export Gemfibrozil, periplasmatic, no gene assigned.
- Gemfibrozil [extracellular space] <=> Gemfibrozil [periplasm]. Gemfibrozil diffusion extracellular to periplasm, no gene assigned.
- Guanosine [extracellular space] <=> Guanosine [periplasm]. Guanosine diffusion extracellular to periplasm, no gene assigned.
- Guanosine [periplasm] + proton [periplasm] <=> Guanosine [cytosol] + proton [cytosol]. Guanosine Transport in via Proton Symport Reversible, periplasmatic, no gene assigned.
- glucuronide-thiomethyl-acetaminophen conjugate [extracellular space] <=> glucuronide-thiomethyl-acetaminophen conjugate [periplasm]. glucuronide-thiomethyl-acetaminophen conjugate diffusion extracellular to periplasm, no gene assigned.
- glucuronide-thiomethyl-acetaminophen conjugate [periplasm] + proton [periplasm] => glucuronide-thiomethyl-acetaminophen conjugate [cytosol] + proton [cytosol]. Glucuronate transport in via proton symport glucuronide-thiomethyl-acetaminophen conjugate, periplasmatic, no gene assigned.
- Water [extracellular space] <=> Water [periplasm]. Water diffusion extracellular to periplasm, no gene assigned.
- Water [periplasm] <=> Water [cytosol]. H2O Transport via Diffusion, periplasmatic, no gene assigned.
- Hydrogen [cytosol] <=> Hydrogen [periplasm]. hydrogen transport, periplasmatic, no gene assigned.
- Hydrogen [extracellular space] <=> Hydrogen [periplasm]. Hydrogen diffusion extracellular to periplasm, no gene assigned.
- Hexadecanoate (n-C16:0) [extracellular space] <=> Hexadecanoate (n-C16:0) [periplasm]. Hexadecanoate (n-C16:0) diffusion extracellular to periplasm, no gene assigned.
- proton [periplasm] + Hexadecanoate (n-C16:0) [periplasm] => proton [cytosol] + Hexadecanoate (n-C16:0) [cytosol]. Hexadecanoate transport via proton symport, periplasmatic, no gene assigned.
- hexanesulfonate [extracellular space] <=> hexanesulfonate [periplasm]. hexanesulfonate diffusion extracellular to periplasm, no gene assigned.
- ATP [cytosol] + Water [cytosol] + hexanesulfonate [periplasm] => ADP [cytosol] + proton [cytosol] + hexanesulfonate [cytosol] + hydrogenphosphate [cytosol]. hexanesulfonate transport via ABC system, periplasmatic, no gene assigned.
- ATP [cytosol] + Water [cytosol] + Hg2+ [cytosol] => ADP [cytosol] + proton [cytosol] + Hg2+ [periplasm] + hydrogenphosphate [cytosol]. Mercury (Hg+2) ABC transporter, periplasmatic, no gene assigned.
- Hg2+ [extracellular space] <=> Hg2+ [periplasm]. Hg2+ diffusion extracellular to periplasm, no gene assigned.
- L-histidine [extracellular space] <=> L-histidine [periplasm]. L-histidine diffusion extracellular to periplasm, no gene assigned.
- L-histidine [cytosol] <=> L-histidine [periplasm]. Transport of L-Histidine by Y+ Transporter, periplasmatic, no gene assigned.
- ATP [cytosol] + Water [cytosol] + L-histidine [periplasm] => ADP [cytosol] + proton [cytosol] + L-histidine [cytosol] + hydrogenphosphate [cytosol]. L-histidine transport via ABC system, periplasmatic (EC 3.6.3.21), no gene assigned.
- proton [periplasm] + L-histidine [periplasm] => proton [cytosol] + L-histidine [cytosol]. L histidine transport in via proton symport, periplasmatic, no gene assigned.
- Hesperetin 3,7-Diglucuronide [extracellular space] <=> Hesperetin 3,7-Diglucuronide [periplasm]. Hesperetin 3,7-Diglucuronide diffusion extracellular to periplasm, no gene assigned.
- proton [periplasm] + Hesperetin 3,7-Diglucuronide [periplasm] => proton [cytosol] + Hesperetin 3,7-Diglucuronide [cytosol]. Glucuronate transport in via proton symport Hesperetin 3 7-Diglucuronide, periplasmatic, no gene assigned.
- Hesperetin 3-O-Glucuronide 7-Sulfate [extracellular space] <=> Hesperetin 3-O-Glucuronide 7-Sulfate [periplasm]. Hesperetin 3-O-Glucuronide 7-Sulfate diffusion extracellular to periplasm, no gene assigned.
- proton [periplasm] + Hesperetin 3-O-Glucuronide 7-Sulfate [periplasm] => proton [cytosol] + Hesperetin 3-O-Glucuronide 7-Sulfate [cytosol]. Glucuronate transport in via proton symport Hesperetin 3-O-Glucuronide 7-Sulfate, periplasmatic, no gene assigned.
- Hesperetin 3-O-Glucuronide (Aglycone Of Hesperidin) [extracellular space] <=> Hesperetin 3-O-Glucuronide (Aglycone Of Hesperidin) [periplasm]. Hesperetin 3-O-Glucuronide (Aglycone Of Hesperidin) diffusion extracellular to periplasm, no gene assigned.
- proton [periplasm] + Hesperetin 3-O-Glucuronide (Aglycone Of Hesperidin) [periplasm] => proton [cytosol] + Hesperetin 3-O-Glucuronide (Aglycone Of Hesperidin) [cytosol]. Glucuronate transport in via proton symport Hesperetin 3-O-Glucuronide (Aglycone Of Hesperidin), periplasmatic, no gene assigned.
- Hesperetin 3-O-Glucuronide (Aglycone Of Hesperidin) [cytosol] => Hesperetin 3-O-Glucuronide (Aglycone Of Hesperidin) [periplasm]. beta-glucuronidase reaction product export Hesperetin 3-O-Glucuronide (Aglycone Of Hesperidin), periplasmatic, no gene assigned.
- Hesperetin 3-O-Sulfate [cytosol] => Hesperetin 3-O-Sulfate [periplasm]. beta-glucuronidase reaction product export Hesperetin 3-O-Sulfate, periplasmatic, no gene assigned.
- Hesperetin 3-O-Sulfate [extracellular space] <=> Hesperetin 3-O-Sulfate [periplasm]. Hesperetin 3-O-Sulfate diffusion extracellular to periplasm, no gene assigned.
- Hesperetin 7-O-Glucuronide 3-Sulfate [extracellular space] <=> Hesperetin 7-O-Glucuronide 3-Sulfate [periplasm]. Hesperetin 7-O-Glucuronide 3-Sulfate diffusion extracellular to periplasm, no gene assigned.
- proton [periplasm] + Hesperetin 7-O-Glucuronide 3-Sulfate [periplasm] => proton [cytosol] + Hesperetin 7-O-Glucuronide 3-Sulfate [cytosol]. Glucuronate transport in via proton symport Hesperetin 7-O-Glucuronide 3-Sulfate, periplasmatic, no gene assigned.
- Hesperetin 7-O-Glucuronide (Aglycone Of Hesperidin) [extracellular space] <=> Hesperetin 7-O-Glucuronide (Aglycone Of Hesperidin) [periplasm]. Hesperetin 7-O-Glucuronide (Aglycone Of Hesperidin) diffusion extracellular to periplasm, no gene assigned.
- proton [periplasm] + Hesperetin 7-O-Glucuronide (Aglycone Of Hesperidin) [periplasm] => proton [cytosol] + Hesperetin 7-O-Glucuronide (Aglycone Of Hesperidin) [cytosol]. Glucuronate transport in via proton symport Hesperetin 7-O-Glucuronide (Aglycone Of Hesperidin), periplasmatic, no gene assigned.
- Hesperetin 7-O-Glucuronide (Aglycone Of Hesperidin) [cytosol] => Hesperetin 7-O-Glucuronide (Aglycone Of Hesperidin) [periplasm]. beta-glucuronidase reaction product export Hesperetin 7-O-Glucuronide (Aglycone Of Hesperidin), periplasmatic, no gene assigned.
- Hesperetin 7-O-Sulfate [cytosol] => Hesperetin 7-O-Sulfate [periplasm]. beta-glucuronidase reaction product export Hesperetin 7-O-Sulfate, periplasmatic, no gene assigned.
- Hesperetin 7-O-Sulfate [extracellular space] <=> Hesperetin 7-O-Sulfate [periplasm]. Hesperetin 7-O-Sulfate diffusion extracellular to periplasm, no gene assigned.
- Hesperetin [cytosol] => Hesperetin [periplasm]. beta-glucuronidase reaction product export Hesperetin, periplasmatic, no gene assigned.
- Hesperetin [extracellular space] <=> Hesperetin [periplasm]. Hesperetin diffusion extracellular to periplasm, no gene assigned.
- Hypoxanthine [extracellular space] <=> Hypoxanthine [periplasm]. Hypoxanthine diffusion extracellular to periplasm, no gene assigned.
- Hypoxanthine [periplasm] => Hypoxanthine [cytosol]. Hypoxanthine transport irreversible, periplasmatic, no gene assigned.
- proton [extracellular space] <=> proton [periplasm]. proton diffusion extracellular to periplasm, no gene assigned.
- ibuprofen acyl glucuronide [extracellular space] <=> ibuprofen acyl glucuronide [periplasm]. ibuprofen acyl glucuronide diffusion extracellular to periplasm, no gene assigned.
- proton [periplasm] + ibuprofen acyl glucuronide [periplasm] => proton [cytosol] + ibuprofen acyl glucuronide [cytosol]. Glucuronate transport in via proton symport ibuprofen acyl glucuronide, periplasmatic, no gene assigned.
- ibuprofen-S [cytosol] => ibuprofen-S [periplasm]. beta-glucuronidase reaction product export ibuprofen-S, periplasmatic, no gene assigned.
- ibuprofen-S [extracellular space] <=> ibuprofen-S [periplasm]. ibuprofen-S diffusion extracellular to periplasm, no gene assigned.
- L-Idonate [extracellular space] <=> L-Idonate [periplasm]. L-Idonate diffusion extracellular to periplasm, no gene assigned.
- proton [periplasm] + L-Idonate [periplasm] <=> proton [cytosol] + L-Idonate [cytosol]. L-idonate transport via proton symport, reversible, periplasmatic (EC 3.6.3), no gene assigned.
- L-isoleucine [extracellular space] <=> L-isoleucine [periplasm]. L-isoleucine diffusion extracellular to periplasm, no gene assigned.
- ATP [cytosol] + Water [cytosol] + L-isoleucine [periplasm] => ADP [cytosol] + proton [cytosol] + L-isoleucine [cytosol] + hydrogenphosphate [cytosol]. L-isoleucine transport via ABC system, periplasmatic, no gene assigned.
- proton [periplasm] + L-isoleucine [periplasm] <=> proton [cytosol] + L-isoleucine [cytosol]. L-isoleucine reversible transport via proton symport, periplasmatic, no gene assigned.
- Indomethacin Glucuronide [extracellular space] <=> Indomethacin Glucuronide [periplasm]. Indomethacin Glucuronide diffusion extracellular to periplasm, no gene assigned.
- proton [periplasm] + Indomethacin Glucuronide [periplasm] => proton [cytosol] + Indomethacin Glucuronide [cytosol]. Glucuronate transport in via proton symport Indomethacin Glucuronide, periplasmatic, no gene assigned.
- Indomethacin [cytosol] => Indomethacin [periplasm]. beta-glucuronidase reaction product export Indomethacin, periplasmatic, no gene assigned.
- Indomethacin [extracellular space] <=> Indomethacin [periplasm]. Indomethacin diffusion extracellular to periplasm, no gene assigned.
- indole-3-acetate [extracellular space] <=> indole-3-acetate [periplasm]. indole-3-acetate diffusion extracellular to periplasm, no gene assigned.
- proton [periplasm] + indole-3-acetate [periplasm] <=> proton [cytosol] + indole-3-acetate [cytosol]. Indole-3-acetate transport in via proton symport reversible, periplasmatic, no gene assigned.
- Indole [extracellular space] <=> Indole [periplasm]. Indole diffusion extracellular to periplasm, no gene assigned.
- proton [periplasm] + Indole [periplasm] <=> proton [cytosol] + Indole [cytosol]. Indole transport via proton symport, reversible, periplasmatic, no gene assigned.
- Inosine [extracellular space] <=> Inosine [periplasm]. Inosine diffusion extracellular to periplasm, no gene assigned.
- proton [periplasm] + Inosine [periplasm] <=> proton [cytosol] + Inosine [cytosol]. Inosine Transport in via Proton Symport, Reversible, periplasmatic, no gene assigned.
- Indanyl Glucuronide M1 [extracellular space] <=> Indanyl Glucuronide M1 [periplasm]. Indanyl Glucuronide M1 diffusion extracellular to periplasm, no gene assigned.
- proton [periplasm] + Indanyl Glucuronide M1 [periplasm] => proton [cytosol] + Indanyl Glucuronide M1 [cytosol]. Glucuronate transport in via proton symport Indanyl Glucuronide M1, periplasmatic, no gene assigned.
- Indinavir [cytosol] => Indinavir [periplasm]. beta-glucuronidase reaction product export Indinavir, periplasmatic, no gene assigned.
- Indinavir [extracellular space] <=> Indinavir [periplasm]. Indinavir diffusion extracellular to periplasm, no gene assigned.
- Isethionic acid [extracellular space] <=> Isethionic acid [periplasm]. Isethionic acid diffusion extracellular to periplasm, no gene assigned.
- ATP [cytosol] + Water [cytosol] + Isethionic acid [periplasm] => ADP [cytosol] + proton [cytosol] + Isethionic acid [cytosol] + hydrogenphosphate [cytosol]. isethionate transport via ABC system, periplasmatic, no gene assigned.
- Isoniazid [extracellular space] <=> Isoniazid [periplasm]. Isoniazid diffusion extracellular to periplasm, no gene assigned.
- Isoniazid [periplasm] <=> Isoniazid [cytosol]. Isoniazid permease, periplasmatic, no gene assigned.
- Isosorbide 5-Mononitrate 2-Beta-D-Glucuronide [extracellular space] <=> Isosorbide 5-Mononitrate 2-Beta-D-Glucuronide [periplasm]. Isosorbide 5-Mononitrate 2-Beta-D-Glucuronide diffusion extracellular to periplasm, no gene assigned.
- proton [periplasm] + Isosorbide 5-Mononitrate 2-Beta-D-Glucuronide [periplasm] => proton [cytosol] + Isosorbide 5-Mononitrate 2-Beta-D-Glucuronide [cytosol]. Glucuronate transport in via proton symport Isosorbide 5-Mononitrate 2-Beta-D-Glucuronide, periplasmatic, no gene assigned.
- Isosorbide 5-Mononitrate [cytosol] => Isosorbide 5-Mononitrate [periplasm]. beta-glucuronidase reaction product export Isosorbide 5-Mononitrate, periplasmatic, no gene assigned.
- Isosorbide 5-Mononitrate [extracellular space] <=> Isosorbide 5-Mononitrate [periplasm]. Isosorbide 5-Mononitrate  diffusion extracellular to periplasm, no gene assigned.
- Ketoprofen Glucuronide [extracellular space] <=> Ketoprofen Glucuronide [periplasm]. Ketoprofen Glucuronide diffusion extracellular to periplasm, no gene assigned.
- proton [periplasm] + Ketoprofen Glucuronide [periplasm] => proton [cytosol] + Ketoprofen Glucuronide [cytosol]. Glucuronate transport in via proton symport Ketoprofen Glucuronide, periplasmatic, no gene assigned.
- Ketoprofen (2-(3-Benzoylphenyl)Propionic Acid) [cytosol] => Ketoprofen (2-(3-Benzoylphenyl)Propionic Acid) [periplasm]. beta-glucuronidase reaction product export Ketoprofen (2-(3-Benzoylphenyl)Propionic Acid), periplasmatic, no gene assigned.
- Ketoprofen (2-(3-Benzoylphenyl)Propionic Acid) [extracellular space] <=> Ketoprofen (2-(3-Benzoylphenyl)Propionic Acid) [periplasm]. Ketoprofen (2-(3-Benzoylphenyl)Propionic Acid) diffusion extracellular to periplasm, no gene assigned.
- potassium [extracellular space] <=> potassium [periplasm]. potassium diffusion extracellular to periplasm, no gene assigned.
- potassium [periplasm] <=> potassium [cytosol]. potassium transport via uniport reversible (facilitated diffusion), periplasmatic, no gene assigned.
- proton [periplasm] + potassium [cytosol] => proton [cytosol] + potassium [periplasm]. potassium proton antiporter irreversible, periplasmatic, no gene assigned.
- Lactulose [extracellular space] <=> Lactulose [periplasm]. Lactulose diffusion extracellular to periplasm, no gene assigned.
- proton [periplasm] + Lactulose [periplasm] <=> proton [cytosol] + Lactulose [cytosol]. Lactulose transport via proton symport, periplasmatic, no gene assigned.
- D-lactate [extracellular space] <=> D-lactate [periplasm]. D-lactate diffusion extracellular to periplasm, no gene assigned.
- proton [periplasm] + D-lactate [periplasm] <=> proton [cytosol] + D-lactate [cytosol]. D-Lactate Transport via Proton Symport, periplasmatic, no gene assigned.
- L-lactate [extracellular space] <=> L-lactate [periplasm]. L-lactate diffusion extracellular to periplasm, no gene assigned.
- proton [periplasm] + L-lactate [periplasm] <=> proton [cytosol] + L-lactate [cytosol]. L-Lactate Reversible Transport via Proton Symport, periplasmatic, no gene assigned.
- Lactose [extracellular space] <=> Lactose [periplasm]. Lactose diffusion extracellular to periplasm, no gene assigned.
- ATP [cytosol] + Water [cytosol] + Lactose [periplasm] => ADP [cytosol] + proton [cytosol] + Lactose [cytosol] + hydrogenphosphate [cytosol]. lactose transport via ABC system (import), periplasmatic, no gene assigned.
- proton [periplasm] + Lactose [periplasm] <=> proton [cytosol] + Lactose [cytosol]. Lactose transport via proton symport, periplasmatic, no gene assigned.
- L-cysteate(1-) [extracellular space] <=> L-cysteate(1-) [periplasm]. L-cysteate(1-) diffusion extracellular to periplasm, no gene assigned.
- L-cysteate(1-) [periplasm] + ATP [cytosol] + Water [cytosol] => L-cysteate(1-) [cytosol] + ADP [cytosol] + proton [cytosol] + hydrogenphosphate [cytosol]. L-cysteate transport via ABC system, periplasmatic, no gene assigned.
- L-leucine [extracellular space] <=> L-leucine [periplasm]. L-leucine diffusion extracellular to periplasm, no gene assigned.
- ATP [cytosol] + Water [cytosol] + L-leucine [periplasm] => ADP [cytosol] + proton [cytosol] + L-leucine [cytosol] + hydrogenphosphate [cytosol]. L-leucine transport via ABC system, periplasmatic, no gene assigned.
- proton [periplasm] + L-leucine [periplasm] <=> proton [cytosol] + L-leucine [cytosol]. L-leucine reversible transport via proton symport, periplasmatic, no gene assigned.
- Losartan-E3174/ losartan-M6 [cytosol] => Losartan-E3174/ losartan-M6 [periplasm]. beta-glucuronidase reaction product export Losartan-E3174/ losartan-M6, periplasmatic, no gene assigned.
- Losartan-E3174/ losartan-M6 [extracellular space] <=> Losartan-E3174/ losartan-M6 [periplasm]. Losartan-E3174/ losartan-M6 diffusion extracellular to periplasm, no gene assigned.
- Losartan-N1-glucuronide [extracellular space] <=> Losartan-N1-glucuronide [periplasm]. Losartan-N1-glucuronide diffusion extracellular to periplasm, no gene assigned.
- proton [periplasm] + Losartan-N1-glucuronide [periplasm] => proton [cytosol] + Losartan-N1-glucuronide [cytosol]. Glucuronate transport in via proton symport Losartan-N1-glucuronide, periplasmatic, no gene assigned.
- Losartan-M4 (glucuronide derivative) [extracellular space] <=> Losartan-M4 (glucuronide derivative) [periplasm]. Losartan-M4 (glucuronide derivative) diffusion extracellular to periplasm, no gene assigned.
- proton [periplasm] + Losartan-M4 (glucuronide derivative) [periplasm] => proton [cytosol] + Losartan-M4 (glucuronide derivative) [cytosol]. Glucuronate transport in via proton symport Losartan-M4 (glucuronide derivative), periplasmatic, no gene assigned.
- Losartan-N2-glucuronide / Losartan-M7 [extracellular space] <=> Losartan-N2-glucuronide / Losartan-M7 [periplasm]. Losartan-N2-glucuronide / Losartan-M7 diffusion extracellular to periplasm, no gene assigned.
- proton [periplasm] + Losartan-N2-glucuronide / Losartan-M7 [periplasm] => proton [cytosol] + Losartan-N2-glucuronide / Losartan-M7 [cytosol]. Glucuronate transport in via proton symport Losartan-N2-glucuronide / Losartan-M7, periplasmatic, no gene assigned.
- Losartan [cytosol] => Losartan [periplasm]. beta-glucuronidase reaction product export Losartan, periplasmatic, no gene assigned.
- Losartan [extracellular space] <=> Losartan [periplasm]. Losartan diffusion extracellular to periplasm, no gene assigned.
- Glycodeoxycholic Acid [extracellular space] <=> Glycodeoxycholic Acid [periplasm]. Glycodeoxycholic Acid diffusion extracellular to periplasm, no gene assigned.
- Maltohexaose [extracellular space] <=> Maltohexaose [periplasm]. Maltohexaose diffusion extracellular to periplasm, no gene assigned.
- ATP [cytosol] + Water [cytosol] + Maltohexaose [periplasm] => ADP [cytosol] + proton [cytosol] + Maltohexaose [cytosol] + hydrogenphosphate [cytosol]. maltohexaose transport via ABC system, periplasmatic, no gene assigned.
- maltotriose [extracellular space] <=> maltotriose [periplasm]. maltotriose diffusion extracellular to periplasm, no gene assigned.
- ATP [cytosol] + Water [cytosol] + maltotriose [periplasm] => ADP [cytosol] + proton [cytosol] + maltotriose [cytosol] + hydrogenphosphate [cytosol]. Maltotriose transport via ABC system, periplasmatic (EC 3.6.3), no gene assigned.
- Maltose [extracellular space] <=> Maltose [periplasm]. Maltose diffusion extracellular to periplasm, no gene assigned.
- ATP [cytosol] + Water [cytosol] + Maltose [periplasm] => ADP [cytosol] + proton [cytosol] + Maltose [cytosol] + hydrogenphosphate [cytosol]. maltose transport via ABC system, periplasmatic (EC 3.6.3.19), no gene assigned.
- Maltose [periplasm] + Phosphoenolpyruvate [cytosol] => Maltose 6-phosphate [cytosol] + Pyruvate [cytosol]. maltose transport via PEP:Pyr PTS, periplasmatic, no gene assigned.
- L-malate [extracellular space] <=> L-malate [periplasm]. (S)-malate(2-) diffusion extracellular to periplasm, no gene assigned.
- 2 proton [periplasm] + L-malate [periplasm] => 2 proton [cytosol] + L-malate [cytosol]. Malate transport via proton symport (2 H), periplasmatic, no gene assigned.
- proton [periplasm] + L-malate [periplasm] <=> proton [cytosol] + L-malate [cytosol]. L-malate reversible transport via proton symport, periplasmatic, no gene assigned.
- D-Mannose 6-phosphate [extracellular space] <=> D-Mannose 6-phosphate [periplasm]. D-Mannose 6-phosphate diffusion extracellular to periplasm, no gene assigned.
- D-Mannose 6-phosphate [periplasm] + 2 hydrogenphosphate [cytosol] => D-Mannose 6-phosphate [cytosol] + 2 hydrogenphosphate [periplasm]. Mannose-6-phosphate transport via phosphate antiport, periplasmatic, no gene assigned.
- mannotriose (beta-1,4) [extracellular space] <=> mannotriose (beta-1,4) [periplasm]. mannotriose (beta-1,4) diffusion extracellular to periplasm, no gene assigned.
- ATP [cytosol] + Water [cytosol] + mannotriose (beta-1,4) [periplasm] => ADP [cytosol] + proton [cytosol] + mannotriose (beta-1,4) [cytosol] + hydrogenphosphate [cytosol]. mannotriose transport via ABC transporter, periplasmatic, no gene assigned.
- D-Mannose [extracellular space] <=> D-Mannose [periplasm]. D-Mannose diffusion extracellular to periplasm, no gene assigned.
- ATP [cytosol] + Water [cytosol] + D-Mannose [periplasm] => ADP [cytosol] + proton [cytosol] + D-Mannose [cytosol] + hydrogenphosphate [cytosol]. mannose transport via ABC transporter, periplasmatic, no gene assigned.
- D-Mannose [periplasm] + Phosphoenolpyruvate [cytosol] => D-Mannose 6-phosphate [cytosol] + Pyruvate [cytosol]. D-mannose transport via PEP:Pyr PTS, periplasmatic, no gene assigned.
- Midazolam-Glucuronide [extracellular space] <=> Midazolam-Glucuronide [periplasm]. Midazolam-Glucuronide diffusion extracellular to periplasm, no gene assigned.
- proton [periplasm] + Midazolam-Glucuronide [periplasm] => proton [cytosol] + Midazolam-Glucuronide [cytosol]. Glucuronate transport in via proton symport Midazolam-glucuronide, periplasmatic, no gene assigned.
- Midazolam Glucuronide [extracellular space] <=> Midazolam Glucuronide [periplasm]. Midazolam Glucuronide diffusion extracellular to periplasm, no gene assigned.
- proton [periplasm] + Midazolam Glucuronide [periplasm] => proton [cytosol] + Midazolam Glucuronide [cytosol]. Glucuronate transport in via proton symport Midazolam Glucuronide, periplasmatic, no gene assigned.
- Midazolam [cytosol] => Midazolam [periplasm]. beta-glucuronidase reaction product export Midazolam, periplasmatic, no gene assigned.
- Midazolam [extracellular space] <=> Midazolam [periplasm]. Midazolam diffusion extracellular to periplasm, no gene assigned.
- Melibiose [extracellular space] <=> Melibiose [periplasm]. Melibiose diffusion extracellular to periplasm, no gene assigned.
- proton [periplasm] + Melibiose [periplasm] <=> proton [cytosol] + Melibiose [cytosol]. Melibiose transport in via symport, reversible, periplasmatic, no gene assigned.
- methanol [extracellular space] <=> methanol [periplasm]. methanol diffusion extracellular to periplasm, no gene assigned.
- methanol [periplasm] <=> methanol [cytosol]. Methanol Diffusion, periplasmatic, no gene assigned.
- L-methionyl-L-alanine [extracellular space] <=> L-methionyl-L-alanine [periplasm]. L-methionyl-L-alanine diffusion extracellular to periplasm, no gene assigned.
- ATP [cytosol] + Water [cytosol] + L-methionyl-L-alanine [periplasm] => ADP [cytosol] + proton [cytosol] + L-methionyl-L-alanine [cytosol] + hydrogenphosphate [cytosol]. L-methionyl-L-alanine transport via ABC system, periplasmatic, no gene assigned.
- L-methionine-R-sulfoxide [extracellular space] <=> L-methionine-R-sulfoxide [periplasm]. L-methionine-R-sulfoxide diffusion extracellular to periplasm, no gene assigned.
- ATP [cytosol] + Water [cytosol] + L-methionine-R-sulfoxide [periplasm] => ADP [cytosol] + proton [cytosol] + L-methionine-R-sulfoxide [cytosol] + hydrogenphosphate [cytosol]. L-methionine R-oxide transport via ABC system, periplasmatic, no gene assigned.
- L-Methionine Sulfoxide [extracellular space] <=> L-Methionine Sulfoxide [periplasm]. L-Methionine Sulfoxide diffusion extracellular to periplasm, no gene assigned.
- ATP [cytosol] + Water [cytosol] + L-Methionine Sulfoxide [periplasm] => ADP [cytosol] + proton [cytosol] + L-Methionine Sulfoxide [cytosol] + hydrogenphosphate [cytosol]. L-methionine S-oxide transport via ABC system, periplasmatic, no gene assigned.
- D-Methionine [extracellular space] <=> D-Methionine [periplasm]. D-Methionine diffusion extracellular to periplasm, no gene assigned.
- ATP [cytosol] + Water [cytosol] + D-Methionine [periplasm] => ADP [cytosol] + proton [cytosol] + D-Methionine [cytosol] + hydrogenphosphate [cytosol]. D-methionine transport via ABC system, periplasmatic, no gene assigned.
- L-methionine [extracellular space] <=> L-methionine [periplasm]. L-methionine diffusion extracellular to periplasm, no gene assigned.
- ATP [cytosol] + Water [cytosol] + L-methionine [periplasm] => ADP [cytosol] + proton [cytosol] + L-methionine [cytosol] + hydrogenphosphate [cytosol]. L-methionine transport via ABC system, periplasmatic, no gene assigned.
- magnesium [extracellular space] <=> magnesium [periplasm]. magnesium diffusion extracellular to periplasm, no gene assigned.
- ATP [cytosol] + Water [cytosol] + magnesium [periplasm] => ADP [cytosol] + proton [cytosol] + magnesium [cytosol] + hydrogenphosphate [cytosol]. magnesium transport via ABC system, periplasmatic, no gene assigned.
- magnesium [cytosol] <=> magnesium [periplasm]. magnesium transport in/out via permease (no H+), periplasmatic, no gene assigned.
- Misonidazole Glucuronide [extracellular space] <=> Misonidazole Glucuronide [periplasm]. Misonidazole Glucuronide diffusion extracellular to periplasm, no gene assigned.
- proton [periplasm] + Misonidazole Glucuronide [periplasm] => proton [cytosol] + Misonidazole Glucuronide [cytosol]. Glucuronate transport in via proton symport Misonidazole Glucuronide, periplasmatic, no gene assigned.
- Misonidazole [cytosol] => Misonidazole [periplasm]. beta-glucuronidase reaction product export Misonidazole, periplasmatic, no gene assigned.
- Misonidazole [extracellular space] <=> Misonidazole [periplasm]. Misonidazole diffusion extracellular to periplasm, no gene assigned.
- Menaquinone 8 [cytosol] <=> Menaquinone 8 [periplasm]. Menaquinone Secretion/ Uptake (Menaquinone 8), periplasmatic, no gene assigned.
- Menaquinone 8 [extracellular space] <=> Menaquinone 8 [periplasm]. Menaquinone 8 diffusion extracellular to periplasm, no gene assigned.
- Mn2+ [extracellular space] <=> Mn2+ [periplasm]. Mn2+ diffusion extracellular to periplasm, no gene assigned.
- proton [periplasm] + Mn2+ [periplasm] => proton [cytosol] + Mn2+ [cytosol]. manganese transport in via proton symport, periplasmatic, no gene assigned.